Pentose phosphate pathway in Gardnerella vaginalis
Subsystem of 2702.334 (emmamglass/bacterialvaginosis_interactions), a genome-scale metabolic model of Gardnerella vaginalis. It holds 13 reactions and 17 genes.
The model file names no subsystems; reactions are grouped by the subsystem or pathway that their identifiers have in BiGG, VMH, KEGG or MetaCyc, so a group may be only a fragment of its pathway.
Identifiers like stur:STURON_00823 are KEGG genes, often of other species, which seem to stand in for this genome's matching genes.

1. Phosphoglucomutase, EC 5.4.2.2, 5.4.2.7
   Ribose 1-phosphate ⇌ alpha-D-Ribose 5-phosphate  (cytosol)
   Genes: stur:STURON_00823 or gvg:HMPREF0421_20388

2. Transketolase, EC 2.2.1.1
   D-Xylulose5-phosphate + alpha-D-Ribose 5-phosphate ⇌ Glyceraldehyde3-phosphate + Sedoheptulose7-phosphate  (cytosol)
   Genes: apv:Apar_0129 or gva:HMPREF0424_0902

3. Transaldolase, EC 2.2.1.2
   Sedoheptulose7-phosphate + Glyceraldehyde3-phosphate ⇌ D-fructose-6-phosphate + D-Erythrose4-phosphate  (cytosol)
   Genes: gvg:HMPREF0421_20790

4. D-Fructose 6-phosphate:D-glyceraldehyde-3-phosphate glycolaldehyde transferase, EC 2.2.1.1
   D-Xylulose5-phosphate + D-Erythrose4-phosphate ⇌ Glyceraldehyde3-phosphate + 6-O-phosphonato-beta-D-fructofuranose  (cytosol)
   Genes: apv:Apar_0129 or gva:HMPREF0424_0902

5. Ribokinase, EC 2.7.1.15
   D-Ribose + ATP ⇌ ribose-5-phosphate + ADP + H+  (cytosol)
   Genes: gva:HMPREF0424_1334 or phau:PH4a_17015 or mbj:KQ51_01759

6. 5-phosphoribose isomerase, EC 5.3.1.6
   ribose-5-phosphate ⇌ D-Ribulose5-phosphate  (cytosol)
   Genes: gva:HMPREF0424_0296

7. Phosphogluconate Dehydrogenase (Decarboxylating), EC 1.1.1.351, 1.1.1.44
   NADP + 6-Phospho-D-gluconate ⇌ NADPH + CO2 + D-Ribulose5-phosphate  (cytosol)
   Genes: gva:HMPREF0424_0180 or snu:SPNA45_01674

8. Erythrose-4-Phosphate Epimerase, EC 5.1.3.1
   D-Ribulose5-phosphate ⇌ D-Xylulose5-phosphate  (cytosol)
   Genes: gva:HMPREF0424_0803

9. D-Xylulose 5-Phosphate D-Glyceraldehyde-3-Phosphate-Lyase (Adding Phosphate; Acetyl-Phosphate-Forming), EC 4.1.2.22, 4.1.2.9
   D-Xylulose5-phosphate + Phosphate → Glyceraldehyde3-phosphate + H2O + Acetylphosphate  (cytosol)
   Genes: gvg:HMPREF0421_20576

10. 5-phosphoribose pyrophosphorylase, EC 2.7.6.1
   ATP + ribose-5-phosphate ⇌ AMP + H+ + PRPP  (cytosol)
   Genes: gva:HMPREF0424_1175 or gva:HMPREF0424_1015

11. Deoxyribokinase, EC 2.7.1.15
   deoxyribose-5-phosphate + ADP + H+ ⇌ Thyminose + ATP  (cytosol)
   Genes: gva:HMPREF0424_1334 or phau:PH4a_17015 or mbj:KQ51_01759

12. 6-phosphoglucose dehydrogenase, EC 1.1.1.49
   NADP + beta-D-Glucose 6-phosphate ⇌ 6-phospho-D-glucono-1-5-lactone + NADPH + H+  (cytosol)
   Genes: gva:HMPREF0424_0185

13. 6-Phosphogluconolactonase, EC 3.1.1.31
   H2O + 6-phospho-D-glucono-1-5-lactone ⇌ H+ + 6-Phospho-D-gluconate  (cytosol)
   Genes: gva:HMPREF0424_0183